One subsystem of KBase model GCF_001586165.1, a genome-scale metabolic model of Obesumbacterium proteus: 14 reactions and 20 genes.
The model file names no subsystems; reactions are grouped by the subsystem or pathway that their identifiers have in BiGG, VMH, KEGG or MetaCyc, so a group may be only a fragment of its pathway.

- H2O + NAD + L-Lactaldehyde <-> NADH + 2 H+ + L-Lactate in the cytosol. (S)-lactaldehyde:NAD+ oxidoreductase (EC 1.2.1.-, 1.2.1.21, 1.2.1.22), encoded by DSM2777_RS11430.
- 2 Cytochrome c3+ + L-Lactate <-> Pyruvate + 2 H+ + 2 Cytochrome c2+ in the cytosol. (S)-Lactate:ferricytochrome-c 2-oxidoreductase (EC 1.1.2.3), encoded by DSM2777_RS11375.
- 2 Cytochrome c3+ + D-Lactate <-> Pyruvate + 2 H+ + 2 Cytochrome c2+ in the cytosol. (R)-Lactate:ferricytochrome-c 2-oxidoreductase (EC 1.1.2.4), encoded by DSM2777_RS16585 and DSM2777_RS19415.
- H2O + ATP + Pyruvate -> Phosphate + AMP + Phosphoenolpyruvate + 3 H+ in the cytosol. ATP:pyruvate,water phosphotransferase (EC 2.7.9.2), encoded by DSM2777_RS16695.
- Phosphate + Oxaloacetate + H+ <-> H2O + CO2 + Phosphoenolpyruvate in the cytosol. phosphate:oxaloacetate carboxy-lyase (adding phosphate;phosphoenolpyruvate-forming) (EC 4.1.1.31), encoded by DSM2777_RS03415.
- NAD + D-Lactate <-> NADH + Pyruvate + H+ in the cytosol. (R)-Lactate:NAD+ oxidoreductase (EC 1.1.1.28), encoded by DSM2777_RS16585 and DSM2777_RS19415.
- Acetyl-CoA + Formate <-> CoA + Pyruvate in the cytosol. Acetyl-CoA:formate C-acetyltransferase (EC 2.3.1.54), encoded by (DSM2777_RS13505 and DSM2777_RS04095 and DSM2777_RS14930 and DSM2777_RS20595 and DSM2777_RS02005) or (DSM2777_RS14935 and DSM2777_RS02010).
- H2O + Acetylphosphate -> Phosphate + Acetate + H+ in the cytosol. Acetyl phosphate phosphohydrolase (EC 3.6.1.7), encoded by DSM2777_RS13820.
- H2O + (R)-S-Lactoylglutathione -> GSH + H+ + D-Lactate in the cytosol. (R)-S-Lactoylglutathione hydrolase (EC 3.1.2.6), encoded by DSM2777_RS21220.
- (R)-S-Lactoylglutathione <-> GSH + 2-Oxopropanal in the cytosol. (R)-S-Lactoylglutathione methylglyoxal-lyase (isomerizing) (EC 4.4.1.5), encoded by DSM2777_RS16045.
- H2O + Acetyl-CoA + Glyoxalate -> CoA + H+ + L-Malate in the cytosol. acetyl-CoA:glyoxylate C-acetyltransferase (thioester-hydrolysing, carboxymethyl-forming) (EC 2.3.3.9, 4.1.3.2), encoded by DSM2777_RS05390.
- FAD + H+ + L-Malate <-> Oxaloacetate + FADH2 in the cytosol. (S)-Malate:(acceptor) oxidoreductase (EC 1.1.5.4), encoded by DSM2777_RS09295.
- NAD + L-Malate -> NADH + CO2 + Pyruvate in the cytosol. (S)-malate:NAD+ oxidoreductase (decarboxylating) (EC 1.1.1.38, 1.1.1.39), encoded by DSM2777_RS12785.
- NADP + L-Malate -> NADPH + CO2 + Pyruvate in the cytosol. (S)-Malate:NADP+ oxidoreductase(oxaloacetate-decarboxylating) (EC 1.1.1.40), encoded by DSM2777_RS19080.

Subsystem: Pyruvate metabolism